L-asparagine biosynthesis III (tRNA-dependent) in an organism or community that the file does not name
Subsystem of Rectum.out.p_ctg.gfa.seq.fa.len.linear.fa.bin.1282 (ParkinsonLab/ChickenGIT_modeling), a genome-scale metabolic model of an organism or community that the file does not name. It holds 5 reactions and 4 genes.
The model file names no subsystems; reactions are grouped by the subsystem or pathway that their identifiers have in BiGG, VMH, KEGG or MetaCyc, so a group may be only a fragment of its pathway.

reaction | equation | compartment | EC | gene rule | PMID
L-Glutamine amidohydrolase | H2O + L-Glutamine -> NH3 + L-Glutamate | cytosol | 3.5.1.38, 3.5.1.2 | - | -
D-Glutamine amidohydrolase | H2O + D-Glutamine -> NH3 + D-Glutamate | cytosol | 3.5.1.38, 3.5.1.2 | - | -
L-Aspartate:tRNA(Asp) ligase (AMP-forming) | ATP + L-Aspartate + tRNA(Asp) <-> H+ + AMP + PPi + L-Aspartyl-tRNA(Asp) | cytosol | 6.1.1.23 | Rectum_out_p_ctg_gfa_seq_fa_len_linear_f_298009_299301 or Rectum_out_p_ctg_gfa_seq_fa_len_linear_f_539061_537328 | -
L-Aspartate:tRNAAsn ligase (AMP-forming) | ATP + L-Aspartate + tRNA(Asn) -> H+ + AMP + PPi + Asp-tRNA(Asn) | cytosol | 6.1.1.23 | Rectum_out_p_ctg_gfa_seq_fa_len_linear_f_298009_299301 or Rectum_out_p_ctg_gfa_seq_fa_len_linear_f_539061_537328 | -
asparaginyl-tRNA synthase (glutamine-hydrolysing) | 2 H2O + ATP + L-Glutamine + Asp-tRNA(Asn) -> ADP + Phosphate + 2 H+ + L-Glutamate + tRNA(Asn) + L-Asparagine | cytosol | 6.3.5.6 | Rectum_out_p_ctg_gfa_seq_fa_len_linear_f_535558_534155 and Rectum_out_p_ctg_gfa_seq_fa_len_linear_f_536987_535593 | -

Genes: Rectum_out_p_ctg_gfa_seq_fa_len_linear_f_298009_299301, Rectum_out_p_ctg_gfa_seq_fa_len_linear_f_539061_537328, Rectum_out_p_ctg_gfa_seq_fa_len_linear_f_535558_534155, Rectum_out_p_ctg_gfa_seq_fa_len_linear_f_536987_535593